A KEGG organism pathway
Organism: Sphingomonas sp. MS122 (Prokaryotes > Bacteria > Alphaproteobacteria > Sphingomonas)
The steps and any description are KEGG's general ones. This genome's genes are matched to them by orthology.
Only part of this genome's gene assignments is listed here.

Reactions
- L-Alanine <=> D-Alanine (R00401, EC 5.1.1.1). Catalysed by alanine racemase: alr (ACO227_00190).
- D-Glutamine => D-Glutamate. D-Glutamine + H2O <=> D-Glutamate + Ammonia (R01579, EC 3.5.1.2). Catalysed by phosphoribosylformylglycinamidine synthase subunit PurQ / glutaminase: purQ (ACO227_02240).
- D-Glutamate => UDP-N-acetylmuramoyl-L-alanyl-D-glutamate. ATP + UDP-N-acetylmuramoyl-L-alanine + D-Glutamate <=> ADP + Orthophosphate + UDP-N-acetylmuramoyl-L-alanyl-D-glutamate (R02783, EC 6.3.2.9). Catalysed by UDP-N-acetylmuramoylalanine--D-glutamate ligase: murD (ACO227_11280).
- L-Glutamate <=> D-Glutamate (R00260, EC 5.1.1.3). Catalysed by glutamate racemase: murI (ACO227_07565).
- LL-2,6-Diaminoheptanedioate <=> meso-2,6-Diaminoheptanedioate (R02735, EC 5.1.1.7). Catalysed by diaminopimelate epimerase: dapF (ACO227_07330).

Name of this pathway: D-Amino acid metabolism - Sphingomonas sp. MS122
KEGG pathway spms00470
Class: Metabolism > Metabolism of other amino acids
